AGORA2 Salmonella enterica subsp enterica serovar Agona str 54 O 08: Zeatin biosynthesis
Organism: Salmonella enterica subsp enterica serovar Agona str 54 O 08
3 reactions and 3 genes.

reaction | equation | compartment | EC | gene rule | PMID
2-Isopentenyl-diphosphate:ATP delta2-isopentenyltransferase | ATP + Dimethylallyl diphosphate + H+ <-> Isopentenyladenosine-5-triphosphate + Diphosphate | cytosol | - | SA54_RS14190 or WP_000764711.1 | -
O-Acetyl-L-serine acetate-lyase (adding N6-substituted adenine) | O-Acetyl-L-serine + trans-Zeatin <-> Acetate + H+ + Lupinate | cytosol | - | WP_001109234.1 | -
2-Isopentenyl-diphosphate:ADP delta2-isopentenyltransferase | ADP + Dimethylallyl diphosphate + H+ <-> Isopnetenyladenosine-5-diphosphate + Diphosphate | cytosol | - | SA54_RS14190 or WP_000764711.1 | -